PWY-8448 in an organism or community that the file does not name
Subsystem of GCA_013393365.1 (dienerlab/2026_strain_course), a genome-scale metabolic model of an organism or community that the file does not name. It holds 8 reactions and 1 gene.

- 2-Oxoglutarate + D-Alanine ⇌ Pyruvate + D-Glutamate in the cytosol. D-Alanine:2-oxoglutarate aminotransferase (EC 2.6.1.21), encoded by AP022321_1_407.
- 2-Oxoglutarate + D-Phenylalanine ⇌ D-Glutamate + Phenylpyruvate in the cytosol. D-Phenylalanine:2-oxoglutarate aminotransferase (EC 2.6.1.21), encoded by AP022321_1_407.
- D-Aspartate + 4-Hydroxy-2-oxoglutarate ⇌ Oxaloacetate + 4-Hydroxy-L-glutamate in the cytosol. D-Aspartate:2-oxoglutarate aminotransferase (EC 2.6.1.21), encoded by AP022321_1_407.
- D-Ornithine + 2-Oxo acid ⇌ H+ + D-Amino acid + 2-Oxo-5-aminovalerate in the cytosol. D-Ornithine:2-oxoglutarate aminotransferase (EC 2.6.1.21), encoded by AP022321_1_407.
- 2-Oxo acid + D-Arginine ⇌ H+ + D-Amino acid + 2-Oxo-5-guanidinopentanoate in the cytosol. D-Arginine:2-oxoglutarate aminotransferase (EC 2.6.1.21), encoded by AP022321_1_407.
- 2-Oxo acid + D-Lysine ⇌ H+ + D-Amino acid + 2-Oxo-6-aminocaproate in the cytosol. D-Lysine:2-oxocarboxylate aminotransferase (EC 2.6.1.21), encoded by AP022321_1_407.
- 2-Oxoglutarate + D-Lysine ⇌ L-Glutamate + 2-Oxo-6-aminocaproate in the cytosol. D-Lysine:2-oxoglutarate aminotransferase (EC 2.6.1.21), encoded by AP022321_1_407.
- D-Alanine + Crosslinked peptideglycan ⇌ Murein in the cytosol. D-Alanine:2-oxoglutarate aminotransferase (EC 2.6.1.21), encoded by AP022321_1_407.